ht29_pruned_stoichiometric_model (stairs/GEM-reduction-for-kinetic-modeling): Exchange and demand reactions
Organism: an organism or community that the file does not name
46 reactions.

Boundary reactions, extracellular space, both ways: glucose_e; linoleate_e; linolenate_e; histidine_e; isoleucine_e; leucine_e; lysine_e; methionine_e; phenylalanine_e; threonine_e; tryptophan_e; valine_e; O2_e; alanine_e; asparagine_e; glutamine_e; tyrosine_e; arginine_e; serine_e; aspartate_e; Pi_e; Fe2+_e; choline_e; biotin_e; riboflavin_e; pyridoxine_e; pantothenate_e; folate_e; alpha-tocopherol_e; gamma-tocopherol_e; thiamin_e; lipoic acid e; aquacob(III)alamin_e; inositol_e; cystine_e; nicotinamide_e; retinoate_e.
Boundary reactions, extracellular space, leaves the system: H2O_e; HCO3-_e; H+_e; acetate_e; L-lactate_e; coproporphyrin I e; malate_e; NH4+_e; biomass_e.